One subsystem of AGORA2 Campylobacter coli 1417, a genome-scale metabolic model of Campylobacter coli 1417, version 2.01: 4 reactions and 2 genes.

- Coniferaldehyde + H2O + NADP+ ⇌ Ferulate + 2 H+ + NADPH in the cytosol. Coniferyl aldehyde:NADP oxidoreductase, encoded by WP_002810587.1 or CCO37_RS04900.
- Coniferaldehyde + H2O + NAD+ ⇌ Ferulate + 2 H+ + NADH in the cytosol. Coniferyl aldehyde:NAD oxidoreductase, encoded by CCO37_RS04900 or WP_002810587.1.
- H2O + NADP+ + Sinapaldehyde ⇌ 2 H+ + NADPH + Sinapate in the cytosol. sinapoyl aldehyde:NADP oxidoreductase, encoded by WP_002810587.1 or CCO37_RS04900.
- H2O + NAD+ + Sinapaldehyde ⇌ 2 H+ + NADH + Sinapate in the cytosol. sinapoyl aldehyde:NAD oxidoreductase, encoded by WP_002810587.1 or CCO37_RS04900.

Genes: WP_002810587.1, CCO37_RS04900

Subsystem: Phenylpropanoid biosynthesis